# Cardiolipin Biosynthesis CL(i-12:0/17:0/a-17:0/18:2(9Z,11Z)) (SMP0665236)

Organism: Rattus norvegicus
Category: Metabolite Pathway / Metabolic
Propagated by homology from SMP0224727

## Description
Cardiolipin (CL) is an important component of the inner mitochondrial membrane where it constitutes about 20% of the total lipid composition. It is essential for the optimal function of numerous enzymes that are involved in mitochondrial energy metabolism (Wikipedia). Cardiolipin biosynthesis occurs mainly in the mitochondria, but there also exists an alternative synthesis route for CDP-diacylglycerol that takes place in the endoplasmic reticulum. This second route may supplement this pathway. All membrane-localized enzymes are coloured dark green in the image. First, dihydroxyacetone phosphate (or glycerone phosphate) from glycolysis is used by the cytosolic enzyme glycerol-3-phosphate dehydrogenase [NAD(+)] to synthesize sn-glycerol 3-phosphate. Second, the mitochondrial outer membrane enzyme glycerol-3-phosphate acyltransferase esterifies an acyl-group to the sn-1 position of sn-glycerol 3-phosphate to form 1-acyl-sn-glycerol 3-phosphate (lysophosphatidic acid or LPA). Third, the enzyme 1-acyl-sn-glycerol-3-phosphate acyltransferase converts LPA into phosphatidic acid (PA or 1,2-diacyl-sn-glycerol 3-phosphate) by esterifying an acyl-group to the sn-2 position of the glycerol backbone. PA is then transferred to the inner mitochondrial membrane to continue cardiolipin synthesis. Fourth, magnesium-dependent phosphatidate cytidylyltransferase catalyzes the conversion of PA into CDP-diacylglycerol. Fifth, CDP-diacylglycerol--glycerol-3-phosphate 3-phosphatidyltransferase synthesizes phosphatidylglycerophosphate (PGP). Sixth, phosphatidylglycerophosphatase and protein-tyrosine phosphatase dephosphorylates PGP to form phosphatidylglycerol (PG). Last, cardiolipin synthase catalyzes the synthesis of cardiolipin by transferring a phosphatidyl group from a second CDP-diacylglycerol to PG. It requires a divalent metal cation cofactor.

## References
PMID 15057822, PMID 22673903, PMID 15489334, PMID 15632090